Path2Models BMID000000140322: Reactions with no subsystem (part 6 of 6)
Organism: Salmonella enteritidis PT4 (strain P125109)
889 reactions and 585 genes.

reaction | equation | compartment | EC | gene rule | PMID
MNXR19851_i | D-alanine zwitterion + a N-acetylglucosamine--N-acetylmuramyl-(tetrapeptide) pyrophosphoryl-undecaprenol <-> a lipid II + H2O | intracellular | 3.4.16.4 | MetaCyc_GH9O_1039_MONOMER or MetaCyc_GH9O_4106_MONOMER | -
MNXR35070_i | D-alanine zwitterion + UDP-N-acetylmuramoyl-L-alanyl-γ-D-glutamyl-L-lysyl-D-alanine <-> UDP-N-acetylmuramoyl-L-alanyl-gamma-D-glutamyl-L-lysyl-D-alanyl-D-alanine(3-) + H2O | intracellular | 3.4.17.14 | MetaCyc_GH9O_1039_MONOMER or MetaCyc_GH9O_4106_MONOMER | -
MNXR26369_i | H(+) + UDP-N-acetylmuramoyl-L-alanyl-gamma-D-glutamyl-L-lysyl-D-alanyl-D-alanine(3-) + ADP + phosphate <-> ATP + D-alanyl-D-alanine + UDP-N-acetylmuramoyl-L-alanyl-D-gamma-glutamyl-L-lysine(3-) | intracellular | 6.3.2.10 | MetaCyc_GH9O_157_MONOMER | -
MNXR21182_i | 4 H2O + 2 a peptidoglycan dimer (mycobacteria) <-> H(+) + a peptidoglycan with D,D cross-links (mycobacteria) + 4 D-alanine zwitterion + ω, mono-trans,octa-cis-decaprenyl diphosphate | intracellular | - | - | -
MNXR21372_i | H(+) + ω, mono-trans,octa-cis-decaprenyl diphosphate + a peptidoglycan dimer (mycobacteria) <-> 2 N-acetylglucosamine--N-acetylmuramyl-(pentapeptide) pyrophosphoryl-decaprenol | intracellular | 2.4.1.- | - | -
MNXR21181_i | 4 H2O + 2 a peptidoglycan dimer (mycobacteria) <-> H(+) + a peptidoglycan with L,D cross-links (mycobacteria) + 4 D-alanine zwitterion + ω, mono-trans,octa-cis-decaprenyl diphosphate | intracellular | - | - | -
MNXR26737_i | H2O + L-alanyl-gamma-D-glutamyl-meso-diaminopimelate-D-alanine <-> L-alanyl-gamma-D-glutamyl-meso-diaminopimelate + D-alanine zwitterion | intracellular | 3.4.17.13 | MetaCyc_GH9O_1417_MONOMER | -
MNXR26670_i | L-alanyl-D-glutamate + meso-2,6-diaminopimelic acid dizwitterion <-> L-alanyl-gamma-D-glutamyl-meso-diaminopimelate + H2O | intracellular | - | MetaCyc_GH9O_1576_MONOMER | -
MNXR63920_i | H(+) + a peptidoglycan dimer (meso-diaminopimelate containing) + Undecaprenyl diphosphate <-> 2 N-acetylmuramoyl-L-alanyl-D-glutamyl-meso-2,6-diaminopimelyl-D-alanyl-D-alanine-diphosphoundecaprenyl-N-acetylglucosamine | intracellular | 2.4.1.129 | MetaCyc_GH9O_4134_MONOMER | -
MNXR61525_i | undecaprenyldiphosphonato-N-acetyl-(N-acetylglucosaminyl)muramoyl-L-alanyl-gamma-D-glutamyl-L-lysyl-D-alanyl-D-alanine + peptidoglycan <-> peptidoglycan + Undecaprenyl diphosphate | intracellular | 2.4.1.129 | MetaCyc_GH9O_4335_MONOMER | -
MNXR61879_i | H(+) + CoA + N(2)-(3-carboxylatopropionyl)-L-arginine(1-) <-> L-argininium(1+) + succinyl-CoA | intracellular | 2.3.1.109 | MetaCyc_GH9O_2036_MONOMER | -
MNXR64188_i | H(+) + CoA + succinate(2-) + GTP <-> GDP(2-) + phosphate + succinyl-CoA | intracellular | 6.2.1.4 | MetaCyc_GH9O_2790_MONOMER or MetaCyc_GH9O_2791_MONOMER | -
MNXR61980_i | CoA + O-succinyl-L-homoserinate(1-) <-> L-homoserine zwitterion + succinyl-CoA | intracellular | 2.3.1.46 | MetaCyc_GH9O_5164_MONOMER | -
MNXR63343_i | H(+) + N(2)-succinyl-L-ornithinate(1-) + CoA <-> L-ornithinium(1+) + succinyl-CoA | intracellular | 2.3.1.109 | MetaCyc_GH9O_2036_MONOMER | -
MNXR64196_i | H2O + (S)-2,3,4,5-tetrahydrodipicolinate(2-) + succinyl-CoA <-> CoA + L-2-succinylamino-6-oxoheptanedioate(3-) | intracellular | 2.3.1.117 | MetaCyc_GH9O_271_MONOMER | -
MNXR55552_i | H(+) + guanosine 3',5'-bis(diphosphate) + AMP <-> ATP + GDP(2-) | intracellular | 2.7.6.5 | MetaCyc_GH9O_3668_MONOMER or MetaCyc_GH9O_4632_MONOMER | -
MNXR63988_i | H2O + dGDP + an oxidized NrdH glutaredoxin-like protein <-> GDP(2-) + a reduced NrdH glutaredoxin-like protein | intracellular | 1.17.4.- | - | -
MNXR63987_i | H2O + dADP + an oxidized NrdH glutaredoxin-like protein <-> ADP + a reduced NrdH glutaredoxin-like protein | intracellular | 1.17.4.- | - | -
MNXR62119_i | CDP + an oxidized NrdH glutaredoxin-like protein <-> H2O + dCDP + a reduced NrdH glutaredoxin-like protein | intracellular | 1.17.4.- | - | -
MNXR63986_i | UDP + a reduced NrdH glutaredoxin-like protein <-> H2O + dUDP + an oxidized NrdH glutaredoxin-like protein | intracellular | 1.17.4.- | - | -
MNXR55661_i: Itaconate:CoA ligase (GDP-forming) | H(+) + CoA + itaconate(2-) + GTP <-> itaconyl-CoA(5-) + GDP(2-) + phosphate | intracellular | 6.2.1.4 | MetaCyc_GH9O_2790_MONOMER or MetaCyc_GH9O_2791_MONOMER | -
MNXR22800_i | 2 a biotinylated [BCCP monomer] <-> a biotinylated [BCCP dimer] | intracellular | - | - | -
MNXR61965_i | keto-D-fructuronate <-> D-glucuronate | intracellular | 5.3.1.12 | MetaCyc_GH9O_3907_MONOMER | -
MNXR55961_i: ATP:3'-dephospho-CoA 5-triphosphoribosyltransferase | adenine + 2'-(5''-triphosphoribosyl)-3'-dephospho-CoA <-> ATP + 3'-dephospho-CoA(2-) | intracellular | 2.7.8.25 | MetaCyc_GH9O_2934_MONOMER | -
MNXR24137_i | uracil + an AP(apurinic or apyrimidinic) site created by glycosylic bond cleavage <-> a DNA with uracil | intracellular | 3.2.2.27 | MetaCyc_GH9O_327_MONOMER | -
MNXR62752_i | a [lipoyl-carrier protein] N6-lipoyl-L-lysine + glycine cleavage system lipoyl carrier <-> a [glycine-cleavage complex H protein] N6-lipoyl-L-lysine + lipoylprotein | intracellular | 2.3.1.200 | - | -
MNXR20243_i | O-phosphonato-L-homoserine(2-) + L-cysteine zwitterion <-> L-cystathionine dizwitterion + phosphate | intracellular | 2.5.1.- | MetaCyc_GH9O_5071_MONOMER | -
MNXR57496_i | H(+) + ascorbate + L-dehydroascorbate <-> 2 Ascorbate radical | intracellular | 1.11.1.11 | - | -
MNXR56782_i | 2 H2O + 2 Ascorbate radical <-> 2 H(+) + 2 ascorbate + hydrogen peroxide | intracellular | 1.11.1.11 | - | -
MNXR22154_i | H(+) + 2 ascorbate + hydrogen peroxide <-> ascorbate + 2 H2O + L-dehydroascorbate | intracellular | 1.11.1.11 | - | -
MNXR22392_i | H(+) + H2O + L-dehydroascorbate <-> dehydroascorbate (bicyclic form) | intracellular | - | - | -
MNXR22397_i | 3 H(+) + cyclic-2,3-O-oxalyl-L-threonate <-> dehydroascorbate (bicyclic form) | intracellular | - | - | -
MNXR22393_i | 3 H(+) + L-threonate + oxalate(2-) <-> hydrogen peroxide + dehydroascorbate (bicyclic form) | intracellular | - | - | -
MNXR22391_i | H(+) + 2,3-diketogulonate <-> dehydroascorbate (bicyclic form) | intracellular | - | - | -
MNXR30608_i: citrate hydroxymutase | isocitrate(3-) <-> citrate | intracellular | 4.2.1.3 | SEN0162 or SEN1321 | -
MNXR6217_i: 3-isopropylmalate dehydratase | (2S)-2-isopropylmalate(2-) <-> (2R,3S)-3-isopropylmalate(2-) | intracellular | 4.2.1.33 | SEN0112 or SEN0312 or SEN0111 or SEN0313 or MetaCyc_GH9O_139_MONOMER or MetaCyc_GH9O_140_MONOMER or MetaCyc_GH9O_3264_MONOMER | -
MNXR20574_i | H(+) + ADP + an N-acyl-D-mannosamine 6-phosphate <-> ATP + an N-acyl-D-mannosamine | intracellular | 2.7.1.60 | MetaCyc_GH9O_4150_MONOMER | -
MNXR20028_i | a 3'-terminal unsaturated sugar + a 5'-phosphopolynucleotide <-> a DNA containing abasic site | intracellular | 4.2.99.18 | MetaCyc_GH9O_1864_MONOMER | -
MNXR61737_i | a DNA containing pyrimidine dimer + H2O <-> a DNA containing abasic site | intracellular | 3.2.2.17 | MetaCyc_GH9O_5147_MONOMER | -
MNXR63865_i | a C terminal 32 aminoacid peptide + a large subunit of hydrogenase 3 <-> a precursor of large subunit of hydrogenase 3 + H2O | intracellular | 3.4.23.51 | MetaCyc_GH9O_3530_MONOMER | -
MNXR19648_i | an AP(apurinic or apyrimidinic) site created by glycosylic bond cleavage <-> AP site removed from DNA | intracellular | 3.1.21.2 | MetaCyc_GH9O_803_MONOMER | -
MNXR61929_i | cyclobutadipyrimidine <-> DNA-Adjacent-Pyrimidines | intracellular | 4.1.99.3 | MetaCyc_GH9O_2822_MONOMER | -
MNXR58022_i | H2O + 1D-myo-inositol 6-phosphate(2-) <-> myo-inositol + phosphate | intracellular | 3.1.3.25 | MetaCyc_GH9O_2429_MONOMER | -
MNXR62244_i | myo-inositol + phosphate <-> 1D-myo-inositol (5)-monophosphate + H2O | intracellular | 3.1.3.25 | MetaCyc_GH9O_2429_MONOMER | -
MNXR37344_i | H2O + myo-inositol monophosphate <-> myo-inositol + phosphate | intracellular | 3.1.3.25 | MetaCyc_GH9O_2429_MONOMER | -
MNXR63326_i | H2O + 1D-myo-inositol (2) monophosphate <-> myo-inositol + phosphate | intracellular | - | - | -
MNXR24194_i | a DNA segment <-> a DNA segment in reverse orientation | intracellular | 5.99.1.- | MetaCyc_GH9O_3509_MONOMER | -
MNXR24139_i | an AP(apurinic or apyrimidinic) site created by glycosylic bond cleavage <-> a damaged DNA (purine or pyrimidine) | intracellular | 3.2.2.23 | MetaCyc_GH9O_4614_MONOMER | -
MNXR300_i: D-arabinose-5-phosphate aldose-ketose-isomerase | D-arabinose 5-phosphate <-> D-ribulose 5-phosphate(2-) | intracellular | 5.3.1.13 | MetaCyc_GH9O_3520_MONOMER or MetaCyc_GH9O_4123_MONOMER | -
MNXR4586_i | H(+) + D-ribulose 5-phosphate(2-) + ADP <-> ATP + D-ribulose | intracellular | 2.7.1.16, 2.7.1.47 | - | -
MNXR61924_i | D-lyxose <-> D-ribulose | intracellular | 5.3.1.3 | MetaCyc_GH9O_3695_MONOMER | -
MNXR9565_i | H(+) + H2O + guanidine + (S)-1-pyrroline-5-carboxylate <-> H(+) + N(omega)-hydroxyarginine | intracellular | 1.14.11.34 | - | -
MNXR62122_i | H(+) + L-xylulose 5-phosphate(2-) + ADP <-> L(or D)-ribulose + ATP | intracellular | 2.7.1.16 | MetaCyc_GH9O_129_MONOMER | -
MNXR5448_i | H(+) + ADP + L-ribulose 5-phosphate(2-) <-> ATP + L-ribulose | intracellular | 2.7.1.16 | - | -
MNXR5440_i | L-ribulose <-> L-arabinopyranose | intracellular | 5.3.1.4 | MetaCyc_GH9O_128_MONOMER | -
MNXR24217_i | a peptidoglycan polymer <-> a peptidoglycan polymer with GlcNAc end + a peptidoglycan polymer with 1,6-anhydromuropeptide end | intracellular | 3.2.1.- | MetaCyc_GH9O_3346_MONOMER or MetaCyc_GH9O_3511_MONOMER or MetaCyc_GH9O_3710_MONOMER or MetaCyc_GH9O_5749_MONOMER | -
MNXR20038_i | a protein with correct disulfide bonds <-> a protein with incorrect disulfide bonds | intracellular | 5.3.4.1 | MetaCyc_GH9O_2948_MONOMER or MetaCyc_GH9O_4946_MONOMER | -
MNXR56429_i | H(+) + serine zwitterion + phosphate <-> H(+) + O-phosphonatooxyserine(2-) + H2O | intracellular | 3.1.3.3 | MetaCyc_GH9O_5745_MONOMER | -
MNXR61895_i | H2O + crotonobetainyl-CoA <-> L-carnitinyl-CoA | intracellular | 4.2.1.- | MetaCyc_GH9O_85_MONOMER | -
MNXR62778_i | H(+) + H2O + N-methylmyosmine <-> H(+) + pseudooxynicotine | intracellular | - | - | -
MNXR48354_i | a tRNA pseudouridine38-40 <-> a tRNA uridine38-40 | intracellular | 5.4.99.12 | MetaCyc_GH9O_120_MONOMER or MetaCyc_GH9O_600_MONOMER or MetaCyc_GH9O_3633_MONOMER or MetaCyc_GH9O_3677_MONOMER or MetaCyc_GH9O_4086_MONOMER | -
MNXR61487_i | a DNA containing 6-O-methylguanine + peptidyl-cysteine <-> DNA (without 6-O-methylguanine) + a protein-S-methyl-L-cysteine | intracellular | 2.1.1.63 | MetaCyc_GH9O_1600_MONOMER | -
MNXR21353_i | H2O + benzyl benzoate <-> H(+) + benzoate + benzyl alcohol | intracellular | - | - | -
MNXR9766_i | H2O + benzoyl-CoA <-> H(+) + CoA + benzoate | intracellular | 3.1.2.23 | - | -
MNXR9281_i: benzoyl-CoA:benzyl alcohol O-benzoyltransferase | CoA + benzyl benzoate <-> benzoyl-CoA + benzyl alcohol | intracellular | 2.3.1.196 | - | -
MNXR8754_i | beta-D-galactose <-> alpha-D-galactose | intracellular | 5.1.3.3, 5.1.3.- | MetaCyc_GH9O_2745_MONOMER | -
MNXR20373_i | H(+) + alpha-D-galactose 1-phosphate(2-) + ADP <-> ATP + alpha-D-galactose | intracellular | 2.7.1.6 | MetaCyc_GH9O_2744_MONOMER | -
MNXR21524_i | stachyose + H2O <-> alpha-D-galactose + raffinose | intracellular | 3.2.1.22 | MetaCyc_GH9O_5289_MONOMER | -
MNXR62547_i | A + alpha-D-galactose <-> H2O + alpha-D-galactoside | intracellular | 3.2.1.22 | MetaCyc_GH9O_5289_MONOMER | -
MNXR20123_i | H2O + beta-melibiose <-> beta-D-glucose + alpha-D-galactose | intracellular | 3.2.1.22 | MetaCyc_GH9O_5289_MONOMER | -
MNXR24841_i | H2O + alpha,alpha-trehalose 6-phosphate(2-) <-> beta-D-glucose + beta-D-glucose 6-phosphate(2-) | intracellular | 3.2.1.93 | MetaCyc_GH9O_5594_MONOMER | -
MNXR22119_i | beta-D-glucose + alpha-D-xylose <-> isoprimeverose + H2O | intracellular | 3.2.1.177 | MetaCyc_GH9O_4640_MONOMER | -
MNXR6513_i | H2O + raffinose <-> sucrose + alpha-D-galactose | intracellular | 3.2.1.-, 3.2.1.22 | MetaCyc_GH9O_5289_MONOMER | -
MNXR59188_i: Sugar-phosphate phosphohydrolase | H2O + sugar phosphate <-> sucrose + phosphate | intracellular | 3.1.3.23 | MetaCyc_GH9O_4759_MONOMER or MetaCyc_GH9O_4905_MONOMER | -
MNXR62091_i | 2 H(+) + (E)-cinnamoyl-CoA(4-) <-> 3-phenylpropionyl-CoA | intracellular | - | - | -
MNXR19002_i: D-glycero-beta-D-manno-heptose-7-phosphate aldose-ketose-isomerase | sedoheptulose 7-phosphate(2-) <-> D-glycero-D-manno-heptose 7-phosphate | intracellular | 5.3.1.28 | MetaCyc_GH9O_3285_MONOMER | -
MNXR58824_i | H(+) + D-glycero-beta-D-manno-heptose 1,7-bisphosphate + ADP <-> D-glycero-D-manno-heptose 7-phosphate + ATP | intracellular | 2.7.1.167 | MetaCyc_GH9O_3985_MONOMER | -
MNXR63873_i | single-stranded DNA <-> a short RNA Segment | intracellular | 2.7.7.- | MetaCyc_GH9O_3996_MONOMER | -
MNXR62102_i | ATP + cob(I)yrinate a,c-diamide <-> adenosylcob(III)yrinate a,c-diamide + triphosphate(4-) | intracellular | 2.5.1.17 | MetaCyc_GH9O_1523_MONOMER | -
MNXR61645_i | double-stranded DNA <-> a 5' phosphodinucleotide + a 5'-phosphooligonucleotide | intracellular | 3.1.21.1 | MetaCyc_GH9O_4922_MONOMER | -
MNXR63859_i | double-stranded DNA <-> a 5'-phosphooligonucleotide | intracellular | 3.1.11.5 | MetaCyc_GH9O_3715_MONOMER or MetaCyc_GH9O_3716_MONOMER or MetaCyc_GH9O_3718_MONOMER | -
MNXR965_i: Adenosine 3',5'-bisphosphate 3'-phosphohydrolase | H2O + adenosine 3',5'-bisphosphate <-> AMP + phosphate | intracellular | 3.1.3.7 | MetaCyc_GH9O_5532_MONOMER | -
MNXR49336_i | peptidylproline (ω = 180) <-> peptidylproline (ω = 0) | intracellular | 5.2.1.8 | MetaCyc_GH9O_116_MONOMER or MetaCyc_GH9O_3021_MONOMER or MetaCyc_GH9O_3117_MONOMER or MetaCyc_GH9O_4284_MONOMER or MetaCyc_GH9O_4286_MONOMER or MetaCyc_GH9O_4308_MONOMER or MetaCyc_GH9O_5521_MONOMER | -
MNXR49556_i | an epoxyqueuosine34 in tRNA <-> queuosine at position 34 of a tRNA | intracellular | - | MetaCyc_GH9O_5477_MONOMER | -
MNXR2316_i | (6R)-5,10-methenyltetrahydrofolate + ADP + phosphate <-> (6S)-5-formyltetrahydrofolate(2-) + ATP | intracellular | 6.3.3.2 | MetaCyc_GH9O_3805_MONOMER | -
MNXR32942_i | aldehydo-D-xylose <-> D-xylulose | intracellular | 5.3.1.5 | MetaCyc_GH9O_4536_MONOMER | -
MNXR5372_i | H(+) + D-xylulose 5-phosphate(2-) + ADP <-> ATP + D-xylulose | intracellular | 2.7.1.17 | MetaCyc_GH9O_4535_MONOMER | -
MNXR62606_i | H2O + Asn-tRNA(Asn) <-> 2 H(+) + L-asparagine zwitterion + tRNA(Asn) | intracellular | 3.1.1.29 | MetaCyc_GH9O_1441_MONOMER | -
MNXR24228_i | GlcNAc-1,6-anhMurNAc-L-Ala-γ-D-Glu-DAP-D-Ala + H2O <-> N-acetyl-β-D-glucosamine(anhydrous)-N-acetylmuramate + L-alanyl-gamma-D-glutamyl-meso-diaminopimelate-D-alanine | intracellular | 3.5.1.28 | MetaCyc_GH9O_181_MONOMER or MetaCyc_GH9O_502_MONOMER or MetaCyc_GH9O_3511_MONOMER or MetaCyc_GH9O_3713_MONOMER or MetaCyc_GH9O_5480_MONOMER | -
MNXR63890_i | N-acetyl-beta-D-glucosamine + 1,6-anhydro-N-acetyl-beta-muramate <-> N-acetyl-β-D-glucosamine(anhydrous)-N-acetylmuramate + H2O | intracellular | 3.2.1.52 | MetaCyc_GH9O_2310_MONOMER | -
MNXR24216_i | 3-methyladenine + a DNA containing a purinic site <-> a DNA with alkylated adenine + H2O | intracellular | 3.2.2.20 | MetaCyc_GH9O_4515_MONOMER | -
MNXR37313_i | beta-D-glucose 1-phosphate(2-) <-> alpha-D-glucose 1-phosphate(2-) | intracellular | - | - | -
MNXR61951_i | H(+) + dTDP + alpha-D-FucNAc4-(1->4)-beta-D-ManNAcA-(1->4)-D-GlcNAc-undecaprenyl diphosphate <-> beta-D-ManNAcA-(1->4)-alpha-D-GlcNAc-1-diphospho-ditrans,octacis-undecaprenol + dTDP-4-acetamido-4,6-dideoxy-D-galactose | intracellular | 2.4.1.- | MetaCyc_GH9O_4862_MONOMER | -
MNXR62919_i | H2O + phosphatidylglycerophosphate (1-octadecenoyl(9Z), 2-palmitoyl) <-> phosphate + 1-18:1-2-16:0-phosphatidylglycerol | intracellular | 3.1.3.27 | MetaCyc_GH9O_1538_MONOMER or MetaCyc_GH9O_3156_MONOMER | -
MNXR11794_i: ATP:D-hexose 6-phosphotransferase | H(+) + D-hexose 6-phosphate + ADP <-> D-hexose + ATP | intracellular | 2.7.1.1 | MetaCyc_GH9O_555_MONOMER | -
MNXR2850_i | D-galacturonate <-> D-tagaturonate | intracellular | 5.3.1.12 | MetaCyc_GH9O_3907_MONOMER | -
MNXR23552_i | (Z)-but-2-ene-1,2,3-tricarboxylate <-> trans-2-methylaconitate | intracellular | - | - | -
MNXR63869_i | GMP(3-) + N(alpha)-acetyl-L-lysine methyl ester <-> N(epsilon)-(5'-guanylyl)-N(alpha)-acetyl-L-lysine methyl ester + H2O | intracellular | 3.9.1.- | MetaCyc_GH9O_2314_MONOMER | -
MNXR61712_i | an N-acetyl-β-D-hexosaminide + H2O <-> an N-acetyl-β-D-hexosamine + A | intracellular | 3.2.1.52 | MetaCyc_GH9O_2310_MONOMER | -
MNXR21669_i | H2O + 5-chloro-4-hydroxy-2-oxopentanoate <-> 5-chloro-5-deoxy-D-ribonate | intracellular | 4.2.1.- | MetaCyc_GH9O_4839_MONOMER | -
MNXR62415_i | H2O + an N-acetyl-D-galactosalaminyl-[glycoprotein] <-> Polysaccharide + N-acetyl-beta-D-galactosamine | intracellular | 3.2.1.52 | MetaCyc_GH9O_2310_MONOMER | -
MNXR62645_i | H2O + beta-D-GlcpNAc-(1->4)-beta-D-GlcpNAc-(1->4)-beta-D-GlcpNAc <-> N-acetyl-D-glucosamine + N,N'-diacetylchitobiose | intracellular | 3.2.1.52 | MetaCyc_GH9O_2310_MONOMER | -
MNXR63871_i | ADP + single-stranded DNA + phosphate <-> a supercoiled duplex DNA + ATP | intracellular | - | MetaCyc_GH9O_2681_MONOMER or MetaCyc_GH9O_4634_MONOMER or MetaCyc_GH9O_4901_MONOMER or MetaCyc_GH9O_5219_MONOMER | -
MNXR20567_i | H(+) + N-acetyl-D-glucosamine 6-phosphate + ADP <-> N-acetyl-beta-D-glucosamine + ATP | intracellular | 2.7.1.59 | MetaCyc_GH9O_2295_MONOMER | -
MNXR19906_i | cleaved repressor LexA <-> repressor LexA | intracellular | 3.4.21.88 | MetaCyc_GH9O_5209_MONOMER | -
MNXR63918_i | H2O + 3-trans,5-cis-tetradecadienoyl-CoA <-> H(+) + CoA + 3-trans,5-cis-tetradecadienoate | intracellular | 3.1.2.- | MetaCyc_GH9O_3103_MONOMER | -
MNXR17944_i: D-ribose pyranase | beta-D-ribopyranose <-> beta-D-ribose | intracellular | 5.-.-.-, 5.4.99.-, 5.5.1.n1 | MetaCyc_GH9O_4815_MONOMER | -
MNXR19655_i | DNA combined with exogenous DNA to form a recombinational junction <-> resolution of recombinational junction formation of two intact strands | intracellular | 3.1.22.4 | MetaCyc_GH9O_1264_MONOMER | -
MNXR9194_i | a 23S rRNA pseudouridine746 <-> a 23S rRNA uridine746 | intracellular | 5.4.99.29 | MetaCyc_GH9O_3365_MONOMER or MetaCyc_GH9O_5176_MONOMER | -
MNXR21744_i | a 23S rRNA pseudouridine1911/1915/1917 <-> a 23S rRNA uridine1911/1915/1917 | intracellular | 5.4.99.23 | MetaCyc_GH9O_3365_MONOMER or MetaCyc_GH9O_5176_MONOMER | -
MNXR24435_i | trehalose-cis-keto-mono-mycolate + phosphate <-> 6-O-cis-keto-mycolyl-trehalose-6-phosphate + H2O | intracellular | 3.1.3.12 | MetaCyc_GH9O_1227_MONOMER | -
MNXR9197_i | a 23S rRNA pseudouridine2457 <-> a 23S rRNA uridine2457 | intracellular | 5.4.99.20 | MetaCyc_GH9O_3365_MONOMER or MetaCyc_GH9O_5176_MONOMER | -
MNXR24432_i | alpha,alpha'-trehalose 6-mycolate + phosphate <-> 6-O-mycolyl-trehalose-6-phosphate + H2O | intracellular | 3.1.3.12 | MetaCyc_GH9O_1227_MONOMER | -
MNXR21745_i | a 23S rRNA pseudouridine955/2504/2580 <-> a 23S rRNA uridine955/2504/2580 | intracellular | 5.4.99.24 | MetaCyc_GH9O_2335_MONOMER or MetaCyc_GH9O_3365_MONOMER or MetaCyc_GH9O_5176_MONOMER | -
MNXR9198_i | a 23S rRNA pseudouridine2604 <-> a uridine2604 in 23S rRNA | intracellular | 5.4.99.21 | MetaCyc_GH9O_3365_MONOMER or MetaCyc_GH9O_5176_MONOMER | -
MNXR24436_i | trehalose-trans-keto-mono-mycolate + phosphate <-> 6-O-trans-keto-mycolyl-trehalose-6-phosphate + H2O | intracellular | 3.1.3.12 | MetaCyc_GH9O_1227_MONOMER | -
MNXR9199_i | a pseudouridine2605 in 23S rRNA <-> a 23S rRNA uridine2605 | intracellular | 5.4.99.22 | MetaCyc_GH9O_3365_MONOMER or MetaCyc_GH9O_5176_MONOMER | -
MNXR24433_i | trehalose-cis-methoxy-mono-mycolate + phosphate <-> 6-O-cis-methoxy-mycolyl-trehalose-6-phosphate + H2O | intracellular | 3.1.3.12 | MetaCyc_GH9O_1227_MONOMER | -
MNXR24434_i | trehalose-trans-methoxy-mono-mycolate + phosphate <-> 6-O-trans-methoxy-mycolyl-trehalose-6-phosphate + H2O | intracellular | 3.1.3.12 | MetaCyc_GH9O_1227_MONOMER | -
MNXR20632_i | a phosphorylated isocitrate dehydrogenase + ADP <-> an isocitrate dehydrogenase + ATP | intracellular | 2.7.11.5 | MetaCyc_GH9O_5168_MONOMER | -
MNXR20792_i | (S)-4,5-dihydroxypentane-2,3-dione <-> (2S,4S)-2-methyl-2,4-dihydroxydihydrofuran-3-one | intracellular | - | - | -
MNXR20794_i | H2O + (2S,4S)-2-methyl-2,4-dihydroxydihydrofuran-3-one <-> (2S,4S)-2-methyl-2,3,3,4-tetrahydroxytetrahydrofuran | intracellular | - | - | -
MNXR20037_i | a cis-Δ3-decenoyl-[acp] <-> a trans-Δ2-decenoyl-[acp] | intracellular | 5.3.3.14 | - | -
MNXR63002_i | 2-Hydroxy-2,4-pentadienoate <-> (3Z)-2-oxopent-3-enoate | intracellular | - | - | -
MNXR24096_i | H(+) + 3-isopropenyl-6-oxoheptanoate <-> 7-hydroxy-4-isopropenyl-7-methyloxepan-2-one | intracellular | 1.14.13.105 | - | -
RXN-14026 | CMP + H2O <-> cytidine + phosphate | intracellular | - | MetaCyc_GH9O_3066_MONOMER | -
MNXR63184_i | 2-acylglycerol <-> a monoacylglycerol | intracellular | - | - | -
MNXR11325_i | H(+) + GMP(3-) + adenosylcobalamin 5'-phosphate <-> adenosylcobinamide-GDP + alpha-ribazole 5'-phosphate(2-) | intracellular | 2.7.8.26 | MetaCyc_GH9O_1086_MONOMER | -
MNXR9339_i | H2O + adenosylcobalamin 5'-phosphate <-> adenosylcobalamin + phosphate | intracellular | 3.1.3.73 | MetaCyc_GH9O_2900_MONOMER | -
MNXR22398_i | 2,3-diketogulonate <-> 2-carboxy-L-xylonolactone | intracellular | - | - | -
MNXR22399_i | H2O + 2-carboxy-L-xylonolactone <-> H(+) + 2-carboxy-L-threo-pentonate | intracellular | - | - | -
MNXR61609_i | H(+) + a purine diphosphate + adenosylcobinamide phosphate(1-) <-> a purine triphosphate + adenosylcobinamide | intracellular | 2.7.1.156 | MetaCyc_GH9O_1085_MONOMER | -
MNXR22400_i | cyclic- 3,4-O-oxalyl-L-threonate <-> cyclic-2,3-O-oxalyl-L-threonate | intracellular | - | - | -
MNXR33149_i: 2-Deoxy-D-glucose 6-phosphate phosphohydrolase | H2O + 2-deoxy-D-glucose 6-phosphate <-> phosphate + 2-deoxy-D-glucose | intracellular | 3.1.3.68 | MetaCyc_GH9O_2015_MONOMER | -
MNXR24190_i | a 3' half-tRNA molecule with a hydroxyl on its 5' end <-> a ligated tRNA | intracellular | 6.5.1.- | MetaCyc_GH9O_238_MONOMER | -
MNXR24355_i | ferric (2,3-dihydroxybenzoylserine)3 <-> ferric enterobactin + H2O | intracellular | - | MetaCyc_GH9O_2970_MONOMER | -
MNXR9192_i | a tRNA pseudouridine13 <-> a tRNA uridine13 | intracellular | 5.4.99.27 | MetaCyc_GH9O_3677_MONOMER | -
MNXR9193_i | a tRNA pseudouridine32 <-> a tRNA uridine32 | intracellular | 5.4.99.28 | MetaCyc_GH9O_3677_MONOMER | -
MNXR1900_i | 3 H2O + enterobactin <-> 3 H(+) + 3 N-(2,3-dihydroxybenzoyl)-L-serinate | intracellular | - | MetaCyc_GH9O_2970_MONOMER | -
MNXR9190_i | a tRNA pseudouridine55 <-> a tRNA uridine55 | intracellular | 5.4.99.25 | MetaCyc_GH9O_3677_MONOMER | -
MNXR24324_i | AMP + RNase II substrate with no poly-A tail <-> RNase II poly-A substrate mRNA | intracellular | 3.1.13.1 | MetaCyc_GH9O_666_MONOMER or MetaCyc_GH9O_1550_MONOMER or MetaCyc_GH9O_1884_MONOMER or MetaCyc_GH9O_4188_MONOMER | -
MNXR9191_i | a tRNA pseudouridine65 <-> a tRNA uridine65 | intracellular | 5.4.99.26 | MetaCyc_GH9O_3677_MONOMER | -
MNXR62124_i | (S)-4,5-dihydroxypentane-2,3-dione <-> (2R,4S)-2-methyl-2,4-dihydroxydihydrofuran-3-one | intracellular | - | - | -
MNXR62125_i | H2O + (2R,4S)-2-methyl-2,4-dihydroxydihydrofuran-3-one <-> (2R,4S)-2-methyltetrahydrofuran-2,3,3,4-tetrol | intracellular | - | - | -
MNXR19561_i | H(+) + ADP + a protein-L-tyrosine phosphate <-> ATP + a [protein]-L-tyrosine | intracellular | 2.7.10.1, 2.7.10.2 | MetaCyc_GH9O_912_MONOMER | -
MNXR20666_i | H2O + a protein-L-tyrosine phosphate <-> a [protein]-L-tyrosine + phosphate | intracellular | 3.1.3.48 | MetaCyc_GH9O_911_MONOMER | -
MNXR63637_i | H(+) + an aminated amine donor + vanillin <-> vanillylamine + a deaminated amine donor | intracellular | 2.6.1.- | MetaCyc_GH9O_2952_MONOMER | -
MNXR61838_i | ATP + double-stranded DNA <-> a negatively supercoiled DNA + ADP + phosphate | intracellular | 5.99.1.3 | MetaCyc_GH9O_714_MONOMER or MetaCyc_GH9O_4763_MONOMER | -
MNXR20040_i | a negatively supercoiled DNA <-> a relaxed DNA | intracellular | 5.99.1.2 | MetaCyc_GH9O_1529_MONOMER or MetaCyc_GH9O_2042_MONOMER or MetaCyc_GH9O_3954_MONOMER or MetaCyc_GH9O_3962_MONOMER or MetaCyc_GH9O_5336_MONOMER | -
MNXR63919_i | 3-trans,5-cis-tetradecadienoyl-CoA <-> 2-trans,5-cis-tetradecadienoyl-CoA | intracellular | - | - | -
MNXR24269_i | H2O + 2-trans,5-cis-tetradecadienoyl-CoA <-> 3-hydroxy-5-cis-tetradecenoyl-CoA | intracellular | - | - | -
MNXR49853_i | H2O + peptidoglycan D-alanyl-DAP crosslink <-> peptidoglycan tetrapeptide, glycan chain 1 + peptidoglycan tetrapeptide, glycan chain 2 | intracellular | 3.4.-.- | MetaCyc_GH9O_849_MONOMER | -
MNXR726_i: ATP:1,6-anhydro-N-acetylmuramate 6-phosphotransferase | H2O + 1,6-anhydro-N-acetyl-beta-muramate + ATP <-> H(+) + N-acetyl-beta-muramate 6-phosphate + ADP | intracellular | 2.7.1.170 | MetaCyc_GH9O_1872_MONOMER | -
MNXR37949_i | H2O + xylan <-> alpha-D-xylose | intracellular | 3.2.1.177 | MetaCyc_GH9O_4640_MONOMER | -
BIOMASS_REACTION | glycine + L-tyrosine zwitterion + L-aspartate(1-) + L-lysinium(1+) + L-threonine zwitterion + L-isoleucine zwitterion + L-leucine zwitterion + L-valine zwitterion + L-argininium(1+) + L-asparagine zwitterion + glutamate(1-) + L-glutamine zwitterion + L-proline + L-histidine zwitterion + L-alanine zwitterion + L-serine + L-cysteine zwitterion + L-methionine zwitterion + L-phenylalanine + L-tryptophan zwitterion + AMP + GMP(3-) + CMP + UMP(2-) + dAMP + dGMP(2-) + dCMP(2-) + dTMP + glycogen + ATP -> ADP + phosphate + biomass | biomass | - | - | -
MNXR59435_i: Arylsulfate:phenol sulfotransferase | aryl sulfate + phenol <-> aryl sulfate + phenol | intracellular | 2.8.2.22 | MetaCyc_GH9O_3975_MONOMER | -
MNXR20651_i | ATP + long chain polyphosphate <-> long chain polyphosphate + ADP | intracellular | 2.7.4.1 | MetaCyc_GH9O_441_MONOMER | -
MNXR20341_i | H2O + long chain polyphosphate <-> long chain polyphosphate + phosphate | intracellular | 3.6.1.11 | MetaCyc_GH9O_440_MONOMER | -
MNXR19827_i | polypeptide <-> 2 polypeptide | intracellular | 3.4.11.-, 3.4.11.2, 3.4.21.- | MetaCyc_GH9O_266_MONOMER or MetaCyc_GH9O_4163_MONOMER or MetaCyc_GH9O_4165_MONOMER or MetaCyc_GH9O_2499_MONOMER | -